# Cardiolipin Biosynthesis CL(14:1(9Z)/16:0/18:1(11Z)/22:1(9Z)) (SMP0010202, PW011060)

Organism: Saccharomyces cerevisiae
Category: Metabolic

## Summary
The biosynthesis of cardiolipin (CL) begins in the endoplasmic reticulum. Glycerone phosphate interacts with an NADPH resulting in the release of NADP and glycerol 3-phosphate. Glycerol 3-phosphate reacts with glycerol-3-phosphate O-acyltransferase resulting in the release of 1-acyl-sn-glycerol 3-phosphate (lysophosphatidic acid or LysoPA). The resulting compound reacts with an acyl-CoA via lysophosphatidate acyltransferase, resulting in the release of a phosphatidic acid (PA or 1,2-diacyl-sn-glycerol 3-phosphate). Phosphatidic acid is transported to the mitochondrial outer membrane. Once in, it gets transported into the mitochondrial inner membrane. The phosphatidic acid reacts with cytidine triphosphate through a phosphatidate cytidyltransferase resulting in the release of a CDP-diacylglycerol (CDP-DG). The resulting compound reacts with a glycerol 3-phosphate through a CDP-diacylglycerol-glycerol-3-phosphate 3-phosphatidyltransferase resulting in the release of cytidine monophosphate and phosphatidylglycerophosphate (PGP). PGP reacts with phosphatidylglycerophosphatase GEP4 resulting in the release of phosphatidylglycerol (PG). PG reacts with a CDP-DG through a cardiolipin synthase resulting in the release of CL and cytidine monophosphate. Cardiolipin remodelling begins with the removal of an acyl chain to form 1-monolysocardiolipin (1-MLCL) via the lipase Cld1p. This is followed by the enzyme Taz1p transferring an acyl chain from a phospholipid (e.g. phosphatidylcholine) to reform cardiolipin.

## Reactions
1. Hydrogen Ion + Glycerone phosphate + NADPH => NADP + Glycerol 3-phosphate
2. (2E)-Hexadecenoyl-CoA + Glycerol 3-phosphate => Coenzyme A + 1-palmitoylglycerol 3-phosphate; catalyst: Glycerol-3-phosphate O-acyltransferase (GPT2, SCT1)
3. Palmityl-CoA + 1-palmitoylglycerol 3-phosphate => Coenzyme A + PA(14:1(9Z)/16:0); catalyst: oleoyl-CoA: lysophosphatidate acyltransferase (LOA1, ALE1, TGL4, SLC1, TGL5)
4. Transport: PA(14:1(9Z)/16:0) [Mitochondrial Outer Membrane] => PA(14:1(9Z)/16:0) [Inner Membrane]; transporter: Ups1/Mdm35p heterodimer (UPS1, MDM35)
5. Transport: PA(14:1(9Z)/16:0) [Endoplasmic Reticulum] => PA(14:1(9Z)/16:0) [Mitochondrial Outer Membrane]; transporter: ERMES COMPLEX (MMM1, MDM12, MDM10, MDM34)
6. Cytidine triphosphate + Hydrogen Ion + PA(14:1(9Z)/16:0) => Pyrophosphate + CDP-DG(14:1(9Z)/16:0); catalyst: Phosphatidate cytidylyltransferase (CDS1, TAM41); EC 2.7.7.41
7. CDP-DG(14:1(9Z)/16:0) + Glycerol 3-phosphate => Cytidine monophosphate + PGP(14:1(9Z)/16:0) + Hydrogen Ion; catalyst: CDP-diacylglycerol--glycerol-3-phosphate 3-phosphatidyltransferase (PGS1); EC 2.7.8.5
8. Water + PGP(14:1(9Z)/16:0) => PG(14:1(9Z)/16:0) + Phosphate; catalyst: Phosphatidylglycerophosphatase GEP4, mitochondrial (GEP4); EC 3.1.3.27
9. CDP-DG(18:1(11Z)/22:1(9Z)) + PG(14:1(9Z)/16:0) => Cytidine monophosphate + Hydrogen Ion + CL(14:1(9Z)/16:0/18:1(11Z)/22:1(9Z)); catalyst: Cardiolipin synthase (CMP-forming) (CRD1); EC 2.7.8.41
10. CL(14:1(9Z)/16:0/18:1(11Z)/22:1(9Z)) => CL(14:1(9Z)/16:0/18:1(11Z)/22:1(9Z)) (the change is not specified)
11. CL(14:1(9Z)/16:0/18:1(11Z)/22:1(9Z)) => 1-MLCL(0:0/16:0/16:0/16:0); catalyst: lipase Cldp1 (CENPK1137D_3078)
12. 1-MLCL(0:0/16:0/16:0/16:0) => 2-MLCL(16:0/16:0/16:0/0:0)
13. 2-MLCL(16:0/16:0/16:0/0:0) => 2-MLCL(16:0/16:0/16:0/0:0) (the change is not specified)
14. 2-MLCL(16:0/16:0/16:0/0:0) => CL(14:1(9Z)/16:0/18:1(11Z)/22:1(9Z)); catalyst: transacylase Taz1p (CENPK1137D_1833)

## Proteins
Glycerol-3-phosphate O-acyltransferase 2 (GPT2, P36148); Glycerol-3-phosphate O-acyltransferase 1 (SCT1, P32784); acyl-CoA:lyso-phospholipid acyltransferase (ALE1, Q08548); Probable 1-acyl-sn-glycerol-3-phosphate acyltransferase (SLC1, P33333); Lipase 4 (TGL4, P36165); Lysophosphatidic acid:oleoyl-CoA acyltransferase 1 (LOA1, Q06508); Lipase 5 (TGL5, Q12043); CDP-diacylglycerol--glycerol-3-phosphate 3-phosphatidyltransferase (PGS1, P25578); Phosphatidate cytidylyltransferase, mitochondrial (TAM41, P53230); Phosphatidylglycerophosphatase GEP4, mitochondrial (GEP4, P38812); Protein UPS1, mitochondrial (UPS1, Q05776); Mitochondrial distribution and morphology protein 34 (MDM34, P53083); Phosphatidate cytidylyltransferase (CDS1, P38221); Mitochondrial distribution and morphology protein 35 (MDM35, O60200); Maintenance of mitochondrial morphology protein 1 (MMM1, P41800); Mitochondrial distribution and morphology protein 10 (MDM10, P18409); Mitochondrial distribution and morphology protein 12 (MDM12, Q92328); Cardiolipin synthase (CMP-forming) (CRD1, Q07560); lipase Cldp1 (CENPK1137D_3078, N1P9W4); transacylase Taz1p (CENPK1137D_1833, N1NWI7)

## Metabolites
(2E)-Hexadecenoyl-CoA; 1-MLCL(0:0/16:0/16:0/16:0); 1-palmitoylglycerol 3-phosphate; 2-MLCL(16:0/16:0/16:0/0:0); CDP-DG(14:1(9Z)/16:0); CDP-DG(18:1(11Z)/22:1(9Z)); CL(14:1(9Z)/16:0/18:1(11Z)/22:1(9Z)); Coenzyme A; Cytidine monophosphate; Cytidine triphosphate; Glycerol 3-phosphate; Glycerone phosphate; Hydrogen Ion; NADP; NADPH; PA(14:1(9Z)/16:0); PG(14:1(9Z)/16:0); PGP(14:1(9Z)/16:0); Palmityl-CoA; Phosphate; Pyrophosphate; Water